CP022560 (sDiegoMart/coralme): Cofactor and Prosthetic Group Metabolism
Organism: an organism or community that the file does not name
3 reactions and 8 genes.
The model file names no subsystems; reactions are grouped by the subsystem or pathway that their identifiers have in BiGG, VMH, KEGG or MetaCyc, so a group may be only a fragment of its pathway.

reaction | equation | compartment | EC | gene rule | PMID
THIORDXi: Hydrogen peroxide reductase (thioredoxin) | Hydrogen peroxide + Reduced thioredoxin → 2 H2O + Oxidized thioredoxin | cytosol | 1.11.1.15, 1.11.1.16 | (G_PA14_51290 [CHR26_15405] or G_PA14_18690 [CHR26_13770] or G_PA14_01710 [CHR26_19140] or G_PA14_18690 [CHR26_13770] or G_PA14_31810 [CHR26_20790]) and (G_PA14_69200 [CHR26_08685] or G_PA14_11340 [CHR26_04855]) | -
PNP_1: Purine-nucleoside phosphorylase | Phosphate + N Ribosylnicotinamide ⇌ H+ + Nicotinamide + Alpha-D-Ribose 1-phosphate | cytosol | 3.2.2.1 | G_PA14_01760 [CHR26_19310] | -
AKP1_2: Alkaline phosphatase (Dihydroneopterin) | 3 H2O + 2-Amino-4-hydroxy-6-(erythro-1,2,3-trihydroxypropyl)dihydropteridine triphosphate → 3 Phosphate + 2 H+ + Dihydroneopterin | cytosol | 3.1.3.1 | G_PA14_13330 [PA14_13330] | -